One subsystem of iECB_1328 (pascalaldo/bigg_models_data), a genome-scale metabolic model of an organism or community that the file does not name: 133 reactions and 52 genes.
The model file names no subsystems; reactions are grouped by the subsystem or pathway that their identifiers have in BiGG, VMH, KEGG or MetaCyc, so a group may be only a fragment of its pathway.

1. 3-oxoacyl-[acyl-carrier-protein] reductase (n-C4:0), EC 1.1.1.100
   Acetoacetyl-ACP + H+ + NADPH <=> (3R)-3-Hydroxyacyl-[acyl-carrier protein] + NADP+  (cytosol)
   Genes: ECB_01089

2. 3-hydroxyacyl-[acyl-carrier-protein] dehydratase (n-C4:0), EC 4.2.1.58
   (3R)-3-Hydroxyacyl-[acyl-carrier protein] => But-2-enoyl-[acyl-carrier protein] + H2O  (cytosol)
   Genes: ECB_00958 or ECB_00178

3. enoyl-[acyl-carrier-protein] reductase (NADH) (n-C4:0), EC 2.3.1.-
   But-2-enoyl-[acyl-carrier protein] + H+ + NADH => Butyryl-ACP (n-C4:0ACP) + NAD+  (cytosol)
   Genes: ECB_01265

4. 3-oxoacyl-[acyl-carrier-protein] synthase (n-C6:0), EC 2.3.1.86
   Butyryl-ACP (n-C4:0ACP) + H+ + Malonyl-[acyl-carrier protein] => 3-Oxohexanoyl-[acyl-carrier protein] + acyl carrier protein + CO2  (cytosol)
   Genes: ECB_01091 or ECB_02248

5. 3-oxoacyl-[acyl-carrier-protein] reductase (n-C6:0), EC 1.1.1.100, 2.3.1.-, 2.3.1.85
   3-Oxohexanoyl-[acyl-carrier protein] + H+ + NADPH <=> (R)-3-Hydroxyhexanoyl-[acyl-carrier protein] + NADP+  (cytosol)
   Genes: ECB_01089

6. 3-hydroxyacyl-[acyl-carrier-protein] dehydratase (n-C6:0), EC 2.3.1.-, 2.3.1.85, 2.3.1.86
   (R)-3-Hydroxyhexanoyl-[acyl-carrier protein] => H2O + trans-Hex-2-enoyl-[acyl-carrier protein]  (cytosol)
   Genes: ECB_00958 or ECB_00178

7. enoyl-[acyl-carrier-protein] reductase (NADH) (n-C6:0), EC 2.3.1.-
   H+ + NADH + trans-Hex-2-enoyl-[acyl-carrier protein] => Hexanoyl-ACP (n-C6:0ACP) + NAD+  (cytosol)
   Genes: ECB_01265

8. 3-oxoacyl-[acyl-carrier-protein] synthase (n-C8:0), EC 2.3.1.86
   H+ + Hexanoyl-ACP (n-C6:0ACP) + Malonyl-[acyl-carrier protein] => 3-Oxooctanoyl-[acyl-carrier protein] + acyl carrier protein + CO2  (cytosol)
   Genes: ECB_02248 or ECB_01091

9. 3-oxoacyl-[acyl-carrier-protein] reductase (n-C8:0), EC 1.1.1.100, 2.3.1.-, 2.3.1.85
   3-Oxooctanoyl-[acyl-carrier protein] + H+ + NADPH <=> (R)-3-Hydroxyoctanoyl-[acyl-carrier protein] + NADP+  (cytosol)
   Genes: ECB_01089

10. 3-hydroxyacyl-[acyl-carrier-protein] dehydratase (n-C8:0), EC 2.3.1.-, 2.3.1.85, 2.3.1.86
   (R)-3-Hydroxyoctanoyl-[acyl-carrier protein] => H2O + trans-Oct-2-enoyl-[acyl-carrier protein]  (cytosol)
   Genes: ECB_00958 or ECB_00178

11. enoyl-[acyl-carrier-protein] reductase (NADH) (n-C8:0), EC 2.3.1.-
   H+ + NADH + trans-Oct-2-enoyl-[acyl-carrier protein] => NAD+ + Octanoyl-ACP (n-C8:0ACP)  (cytosol)
   Genes: ECB_01265

12. 3-oxoacyl-[acyl-carrier-protein] synthase (n-C10:0), EC 2.3.1.86
   H+ + Malonyl-[acyl-carrier protein] + Octanoyl-ACP (n-C8:0ACP) => 3-Oxodecanoyl-[acyl-carrier protein] + acyl carrier protein + CO2  (cytosol)
   Genes: ECB_02248 or ECB_01091

13. 3-oxoacyl-[acyl-carrier-protein] reductase (n-C10:0), EC 1.1.1.100, 2.3.1.-, 2.3.1.85
   3-Oxodecanoyl-[acyl-carrier protein] + H+ + NADPH <=> (R)-3-Hydroxydecanoyl-[acyl-carrier protein] + NADP+  (cytosol)
   Genes: ECB_01089

14. 3-hydroxyacyl-[acyl-carrier-protein] dehydratase (n-C10:0), EC 2.3.1.-, 2.3.1.85, 2.3.1.86
   (R)-3-Hydroxydecanoyl-[acyl-carrier protein] => H2O + trans-Dec-2-enoyl-[acyl-carrier protein]  (cytosol)
   Genes: ECB_00958 or ECB_00178

15. enoyl-[acyl-carrier-protein] reductase (NADH) (n-C10:0), EC 2.3.1.-
   H+ + NADH + trans-Dec-2-enoyl-[acyl-carrier protein] => Decanoyl-ACP (n-C10:0ACP) + NAD+  (cytosol)
   Genes: ECB_01265

16. 3-oxoacyl-[acyl-carrier-protein] synthase (n-C12:0), EC 2.3.1.86
   Decanoyl-ACP (n-C10:0ACP) + H+ + Malonyl-[acyl-carrier protein] => 3-Oxododecanoyl-[acyl-carrier protein] + acyl carrier protein + CO2  (cytosol)
   Genes: ECB_01091 or ECB_02248

17. 3-oxoacyl-[acyl-carrier-protein] reductase (n-C12:0), EC 1.1.1.100, 2.3.1.-, 2.3.1.85
   3-Oxododecanoyl-[acyl-carrier protein] + H+ + NADPH <=> (R)-3-Hydroxydodecanoyl-[acyl-carrier protein] + NADP+  (cytosol)
   Genes: ECB_01089

18. 3-hydroxyacyl-[acyl-carrier-protein] dehydratase (n-C12:0), EC 2.3.1.-, 2.3.1.85, 2.3.1.86
   (R)-3-Hydroxydodecanoyl-[acyl-carrier protein] => H2O + trans-Dodec-2-enoyl-[acyl-carrier protein]  (cytosol)
   Genes: ECB_00178 or ECB_00958

19. enoyl-[acyl-carrier-protein] reductase (NADH) (n-C12:0), EC 2.3.1.-
   H+ + NADH + trans-Dodec-2-enoyl-[acyl-carrier protein] => Dodecanoyl-ACP (n-C12:0ACP) + NAD+  (cytosol)
   Genes: ECB_01265

20. 3-oxoacyl-[acyl-carrier-protein] synthase (n-C14:0), EC 2.3.1.86
   Dodecanoyl-ACP (n-C12:0ACP) + H+ + Malonyl-[acyl-carrier protein] => 3-Oxotetradecanoyl-[acyl-carrier protein] + acyl carrier protein + CO2  (cytosol)
   Genes: ECB_02248 or ECB_01091

21. 3-oxoacyl-[acyl-carrier-protein] reductase (n-C14:0), EC 1.1.1.100, 2.3.1.-, 2.3.1.85
   3-Oxotetradecanoyl-[acyl-carrier protein] + H+ + NADPH <=> (R)-3-Hydroxytetradecanoyl-[acyl-carrier protein] + NADP+  (cytosol)
   Genes: ECB_01089

22. 3-hydroxyacyl-[acyl-carrier-protein] dehydratase (n-C14:0), EC 2.3.1.-, 2.3.1.85, 2.3.1.86
   (R)-3-Hydroxytetradecanoyl-[acyl-carrier protein] => H2O + trans-Tetradec-2-enoyl-[acyl-carrier protein]  (cytosol)
   Genes: ECB_00958 or ECB_00178

23. enoyl-[acyl-carrier-protein] reductase (NADH) (n-C14:0), EC 2.3.1.-
   H+ + NADH + trans-Tetradec-2-enoyl-[acyl-carrier protein] => Myristoyl-ACP (n-C14:0ACP) + NAD+  (cytosol)
   Genes: ECB_01265

24. 3-oxoacyl-[acyl-carrier-protein] synthase (n-C16:0), EC 2.3.1.86
   H+ + Malonyl-[acyl-carrier protein] + Myristoyl-ACP (n-C14:0ACP) => 3-Oxohexadecanoyl-[acyl-carrier protein] + acyl carrier protein + CO2  (cytosol)
   Genes: ECB_02248 or ECB_01091

25. 3-oxoacyl-[acyl-carrier-protein] reductase (n-C16:0), EC 1.1.1.100, 2.3.1.-, 2.3.1.85
   3-Oxohexadecanoyl-[acyl-carrier protein] + H+ + NADPH <=> R-3-hydroxypalmitoyl-[acyl-carrier protein] + NADP+  (cytosol)
   Genes: ECB_01089

26. 3-hydroxyacyl-[acyl-carrier-protein] dehydratase (n-C16:0), EC 2.3.1.-, 2.3.1.85, 2.3.1.86
   R-3-hydroxypalmitoyl-[acyl-carrier protein] => H2O + trans-Hexadec-2-enoyl-[acyl-carrier protein]  (cytosol)
   Genes: ECB_00958 or ECB_00178

27. enoyl-[acyl-carrier-protein] reductase (NADH) (n-C16:0), EC 1.3.1.9
   H+ + NADH + trans-Hexadec-2-enoyl-[acyl-carrier protein] => NAD+ + Palmitoyl-ACP (n-C16:0ACP)  (cytosol)
   Genes: ECB_01265

28. 3-oxoacyl-[acyl-carrier-protein] synthase (n-C18:0), EC 2.3.1.41
   H+ + Malonyl-[acyl-carrier protein] + Palmitoyl-ACP (n-C16:0ACP) => 3-Oxooctadecanoyl-[acyl-carrier protein] + acyl carrier protein + CO2  (cytosol)
   Genes: ECB_01091 or ECB_02248

29. 3-oxoacyl-[acyl-carrier-protein] reductase (n-C18:0), EC 1.1.1.100
   3-Oxooctadecanoyl-[acyl-carrier protein] + H+ + NADPH <=> (R)-3-Hydroxyoctadecanoyl-[acyl-carrier protein] + NADP+  (cytosol)
   Genes: ECB_01089

30. 3-hydroxyacyl-[acyl-carrier-protein] dehydratase (n-C18:0), EC 2.3.1.-, 4.2.1.-, 4.2.1.61
   (R)-3-Hydroxyoctadecanoyl-[acyl-carrier protein] => H2O + trans-octadec-2-enoyl-[acyl-carrier protein]  (cytosol)
   Genes: ECB_00958 or ECB_00178

31. enoyl-[acyl-carrier-protein] reductase (NADH) (n-C18:0), EC 1.3.1.9
   H+ + NADH + trans-octadec-2-enoyl-[acyl-carrier protein] => NAD+ + Octadecanoyl-ACP (n-C18:0ACP)  (cytosol)
   Genes: ECB_01265

32. enoyl-[acyl-carrier-protein] reductase (NADPH) (n-C18:0), EC 1.3.1.10
   H+ + NADPH + trans-octadec-2-enoyl-[acyl-carrier protein] => NADP+ + Octadecanoyl-ACP (n-C18:0ACP)  (cytosol)
   Genes: ECB_01265

33. acyl-[acyl-carrier-protein] synthetase (n-C14:0), EC 6.2.1.20
   acyl carrier protein + ATP + tetradecanoate (n-C14:0) => AMP + Myristoyl-ACP (n-C14:0ACP) + Diphosphate  (cytosol)
   Genes: ECB_02684 and ECB_01090

34. fatty-acyl-ACP hydrolase, EC 3.1.2.14
   H2O + Myristoyl-ACP (n-C14:0ACP) => acyl carrier protein + H+ + tetradecanoate (n-C14:0)  (cytosol)
   Genes: acpH

35. acyl-[acyl-carrier-protein] synthetase  (n-C14:1), EC 6.2.1.20
   acyl carrier protein + ATP + tetradecenoate (n-C14:1) => AMP + Diphosphate + cis-tetradec-7-enoyl-[acyl-carrier protein] (n-C14:1)  (cytosol)
   Genes: ECB_02684 and ECB_01090

36. 3-oxoacyl-[acyl-carrier-protein] synthase (n-C16:1), EC 2.3.1.41
   H+ + Malonyl-[acyl-carrier protein] + cis-tetradec-7-enoyl-[acyl-carrier protein] (n-C14:1) => 3-oxo-cis-palm-9-eoyl-[acyl-carrier protein] + acyl carrier protein + CO2  (cytosol)
   Genes: ECB_02248

37. 3-oxoacyl-[acyl-carrier-protein] reductase (n-C16:1), EC 1.1.1.100
   3-oxo-cis-palm-9-eoyl-[acyl-carrier protein] + H+ + NADPH => (R)-3-hydroxy-cis-palm-9-eoyl-[acyl-carrier protein] + NADP+  (cytosol)
   Genes: ECB_01089

38. 3-hydroxyacyl-[acyl-carrier-protein] dehydratase (n-C16:1), EC 4.2.1.61
   (R)-3-hydroxy-cis-palm-9-eoyl-[acyl-carrier protein] => H2O + trans-3-cis-9-palmitoleoyl-[acyl-carrier protein]  (cytosol)
   Genes: ECB_00178 or ECB_00958

39. enoyl-[acyl-carrier-protein] reductase (NADH) (n-C16:1), EC 1.3.1.9
   H+ + NADH + trans-3-cis-9-palmitoleoyl-[acyl-carrier protein] => cis-hexadec-9-enoyl-[acyl-carrier protein] (n-C16:1) + NAD+  (cytosol)
   Genes: ECB_01265

40. 3-oxoacyl-[acyl-carrier-protein] synthase (n-C18:1), EC 2.3.1.179
   H+ + cis-hexadec-9-enoyl-[acyl-carrier protein] (n-C16:1) + Malonyl-[acyl-carrier protein] => 3-oxo-cis-vacc-11-enoyl-[acyl-carrier protein] + acyl carrier protein + CO2  (cytosol)
   Genes: ECB_01091

41. 3-oxoacyl-[acyl-carrier-protein] reductase (n-C18:1), EC 1.1.1.100
   3-oxo-cis-vacc-11-enoyl-[acyl-carrier protein] + H+ + NADPH => (R)-3-hydroxy-cis-vacc-11-enoyl-[acyl-carrier protein] + NADP+  (cytosol)
   Genes: ECB_01089

42. 3-hydroxyacyl-[acyl-carrier-protein] dehydratase (n-C18:1), EC 4.2.1.61
   (R)-3-hydroxy-cis-vacc-11-enoyl-[acyl-carrier protein] => H2O + trans-3-cis-11-vacceoyl-[acyl-carrier protein]  (cytosol)
   Genes: ECB_00958 or ECB_00178

43. enoyl-[acyl-carrier-protein] reductase (NADH) (n-C18:1), EC 1.3.1.9
   H+ + NADH + trans-3-cis-11-vacceoyl-[acyl-carrier protein] => NAD+ + cis-octadec-11-enoyl-[acyl-carrier protein] (n-C18:1)  (cytosol)
   Genes: ECB_01265

44. enoyl-[acyl-carrier-protein] reductase (NADPH) (n-C18:1), EC 1.3.1.10
   H+ + NADPH + trans-3-cis-11-vacceoyl-[acyl-carrier protein] => NADP+ + cis-octadec-11-enoyl-[acyl-carrier protein] (n-C18:1)  (cytosol)
   Genes: ECB_01265

45. acyl-[acyl-carrier-protein] synthetase  (n-C16:0), EC 6.2.1.20
   acyl carrier protein + ATP + Hexadecanoate (n-C16:0) => AMP + Palmitoyl-ACP (n-C16:0ACP) + Diphosphate  (cytosol)
   Genes: ECB_02684 and ECB_01090

46. fatty-acyl-ACP hydrolase, EC 3.1.2.14
   H2O + Palmitoyl-ACP (n-C16:0ACP) => acyl carrier protein + H+ + Hexadecanoate (n-C16:0)  (cytosol)
   Genes: acpH

47. acyl-[acyl-carrier-protein] synthetase  (n-C16:1)
   acyl carrier protein + ATP + Hexadecenoate (n-C16:1) => AMP + cis-hexadec-9-enoyl-[acyl-carrier protein] (n-C16:1) + Diphosphate  (cytosol)
   Genes: ECB_02684 and ECB_01090

48. fatty-acyl-ACP hydrolase, EC 3.1.2.14
   H2O + cis-hexadec-9-enoyl-[acyl-carrier protein] (n-C16:1) => acyl carrier protein + H+ + Hexadecenoate (n-C16:1)  (cytosol)
   Genes: acpH

49. acyl-[acyl-carrier-protein] synthetase  (n-C18:1)
   acyl carrier protein + ATP + octadecenoate (n-C18:1) => AMP + cis-octadec-11-enoyl-[acyl-carrier protein] (n-C18:1) + Diphosphate  (cytosol)
   Genes: ECB_02684 and ECB_01090

50. acyl-[acyl-carrier-protein] synthetase  (n-C18:0), EC 6.2.1.20
   acyl carrier protein + ATP + octadecanoate (n-C18:0) => AMP + Octadecanoyl-ACP (n-C18:0ACP) + Diphosphate  (cytosol)
   Genes: ECB_02684 and ECB_01090

51. acyl-[acyl-carrier-protein] synthetase  (n-C12:0), EC 6.2.1.
   acyl carrier protein + ATP + Dodecanoate (n-C12:0) => AMP + Dodecanoyl-ACP (n-C12:0ACP) + Diphosphate  (cytosol)
   Genes: ECB_02684 and ECB_01090

52. fatty-acyl-ACP hydrolase, EC 3.1.2.21
   Dodecanoyl-ACP (n-C12:0ACP) + H2O => acyl carrier protein + Dodecanoate (n-C12:0) + H+  (cytosol)
   Genes: acpH

53. acyl-[acyl-carrier-protein] synthetase  (n-C10:0), EC 6.2.1.20
   acyl carrier protein + ATP + Decanoate (n-C10:0) => AMP + Decanoyl-ACP (n-C10:0ACP) + Diphosphate  (cytosol)
   Genes: ECB_02684 and ECB_01090

54. fatty-acyl-ACP hydrolase, EC 3.1.2.21
   Decanoyl-ACP (n-C10:0ACP) + H2O => acyl carrier protein + Decanoate (n-C10:0) + H+  (cytosol)
   Genes: acpH

55. acyl-[acyl-carrier-protein] synthetase  (n-C8:0), EC 6.2.1.
   acyl carrier protein + ATP + octanoate (n-C8:0) => AMP + Octanoyl-ACP (n-C8:0ACP) + Diphosphate  (cytosol)
   Genes: ECB_02684 and ECB_01090

56. fatty-acyl-ACP hydrolase, EC 3.1.2.21
   H2O + Octanoyl-ACP (n-C8:0ACP) => acyl carrier protein + H+ + octanoate (n-C8:0)  (cytosol)
   Genes: acpH

57. enoyl-[acyl-carrier-protein] reductase (NADPH) (n-C16:1), EC 1.3.1.10
   H+ + NADPH + trans-3-cis-9-palmitoleoyl-[acyl-carrier protein] => cis-hexadec-9-enoyl-[acyl-carrier protein] (n-C16:1) + NADP+  (cytosol)
   Genes: ECB_01265

58. fatty-acyl-ACP hydrolase, EC 3.1.2.14
   H2O + cis-tetradec-7-enoyl-[acyl-carrier protein] (n-C14:1) => acyl carrier protein + H+ + tetradecenoate (n-C14:1)  (cytosol)
   Genes: acpH

59. enoyl-[acyl-carrier-protein] reductase (NADPH) (n-C16:0), EC 1.3.1.10
   H+ + NADPH + trans-Hexadec-2-enoyl-[acyl-carrier protein] => NADP+ + Palmitoyl-ACP (n-C16:0ACP)  (cytosol)
   Genes: ECB_01265

60. enoyl-[acyl-carrier-protein] reductase (NADPH) (n-C14:0), EC 2.3.1.86
   H+ + NADPH + trans-Tetradec-2-enoyl-[acyl-carrier protein] => Myristoyl-ACP (n-C14:0ACP) + NADP+  (cytosol)
   Genes: ECB_01265

61. enoyl-[acyl-carrier-protein] reductase (NADPH) (n-C12:0), EC 2.3.1.86
   H+ + NADPH + trans-Dodec-2-enoyl-[acyl-carrier protein] => Dodecanoyl-ACP (n-C12:0ACP) + NADP+  (cytosol)
   Genes: ECB_01265

62. enoyl-[acyl-carrier-protein] reductase (NADPH) (n-C10:0), EC 2.3.1.86
   H+ + NADPH + trans-Dec-2-enoyl-[acyl-carrier protein] => Decanoyl-ACP (n-C10:0ACP) + NADP+  (cytosol)
   Genes: ECB_01265

63. trans-2-decenoyl-ACP isomerase
   trans-Dec-2-enoyl-[acyl-carrier protein] <=> cis-dec-3-enoyl-[acyl-carrier protein] (n-C10:1)  (cytosol)
   Genes: ECB_00958

64. 3-oxoacyl-[acyl-carrier-protein] synthase (n-C12:1), EC 2.3.1.41
   cis-dec-3-enoyl-[acyl-carrier protein] (n-C10:1) + H+ + Malonyl-[acyl-carrier protein] => 3-oxo-cis-dodec-5-enoyl-[acyl-carrier protein] + acyl carrier protein + CO2  (cytosol)
   Genes: ECB_02248

65. 3-oxoacyl-[acyl-carrier-protein] reductase (n-C12:1), EC 1.1.1.100
   3-oxo-cis-dodec-5-enoyl-[acyl-carrier protein] + H+ + NADPH => (R)-3-hydroxy-cis-dodec-5-enoyl-[acyl-carrier protein] + NADP+  (cytosol)
   Genes: ECB_01089

66. 3-hydroxyacyl-[acyl-carrier-protein] dehydratase (n-C12:1), EC 4.2.1.61
   (R)-3-hydroxy-cis-dodec-5-enoyl-[acyl-carrier protein] => H2O + trans-3-cis-5-dodecenoyl-[acyl-carrier protein]  (cytosol)
   Genes: ECB_00178 or ECB_00958

67. enoyl-[acyl-carrier-protein] reductase (NADH) (n-C12:1), EC 1.3.1.9
   H+ + NADH + trans-3-cis-5-dodecenoyl-[acyl-carrier protein] => cis-dodec-5-enoyl-[acyl-carrier protein] (n-C12:1) + NAD+  (cytosol)
   Genes: ECB_01265

68. 3-oxoacyl-[acyl-carrier-protein] synthase (n-C14:1), EC 2.3.1.41
   cis-dodec-5-enoyl-[acyl-carrier protein] (n-C12:1) + H+ + Malonyl-[acyl-carrier protein] => 3-oxo-cis-myristol-7-eoyl-[acyl-carrier protein] + acyl carrier protein + CO2  (cytosol)
   Genes: ECB_02248

69. 3-oxoacyl-[acyl-carrier-protein] reductase (n-C14:1), EC 1.1.1.100
   3-oxo-cis-myristol-7-eoyl-[acyl-carrier protein] + H+ + NADPH => (R)-3-hydroxy-cis-myristol-7-eoyl-[acyl-carrier protein] + NADP+  (cytosol)
   Genes: ECB_01089

70. 3-hydroxyacyl-[acyl-carrier-protein] dehydratase (n-C14:1), EC 4.2.1.61
   (R)-3-hydroxy-cis-myristol-7-eoyl-[acyl-carrier protein] => H2O + trans-3-cis-7-myristoleoyl-[acyl-carrier protein]  (cytosol)
   Genes: ECB_00958 or ECB_00178

71. enoyl-[acyl-carrier-protein] reductase (NADH) (n-C14:1), EC 1.3.1.9
   H+ + NADH + trans-3-cis-7-myristoleoyl-[acyl-carrier protein] => NAD+ + cis-tetradec-7-enoyl-[acyl-carrier protein] (n-C14:1)  (cytosol)
   Genes: ECB_01265

72. enoyl-[acyl-carrier-protein] reductase (NADPH) (n-C14:1), EC 1.3.1.10
   H+ + NADPH + trans-3-cis-7-myristoleoyl-[acyl-carrier protein] => NADP+ + cis-tetradec-7-enoyl-[acyl-carrier protein] (n-C14:1)  (cytosol)
   Genes: ECB_01265

73. enoyl-[acyl-carrier-protein] reductase (NADPH) (n-C12:1), EC 1.3.1.10
   H+ + NADPH + trans-3-cis-5-dodecenoyl-[acyl-carrier protein] => cis-dodec-5-enoyl-[acyl-carrier protein] (n-C12:1) + NADP+  (cytosol)
   Genes: ECB_01265

74. enoyl-[acyl-carrier-protein] reductase (NADPH) (n-C8:0), EC 2.3.1.86
   H+ + NADPH + trans-Oct-2-enoyl-[acyl-carrier protein] => NADP+ + Octanoyl-ACP (n-C8:0ACP)  (cytosol)
   Genes: ECB_01265

75. enoyl-[acyl-carrier-protein] reductase (NADPH) (n-C6:0), EC 2.3.1.86
   H+ + NADPH + trans-Hex-2-enoyl-[acyl-carrier protein] => Hexanoyl-ACP (n-C6:0ACP) + NADP+  (cytosol)
   Genes: ECB_01265

76. enoyl-[acyl-carrier-protein] reductase (NADPH) (n-C4:0), EC 2.3.1.86
   But-2-enoyl-[acyl-carrier protein] + H+ + NADPH => Butyryl-ACP (n-C4:0ACP) + NADP+  (cytosol)
   Genes: ECB_01265

77. D-alanine-D-alanine ligase (reversible), EC 6.3.2.4
   2 D-Alanine + ATP <=> ADP + D-Alanyl-D-alanine + H+ + Phosphate  (cytosol)
   Genes: ECB_00328 or ECB_00093

78. UDP-N-acetylmuramoyl-L-alanyl-D-glutamyl-meso-2,6-diaminopimeloyl-D-alanyl-D-alanine synthetase, EC 6.3.2.10
   D-Alanyl-D-alanine + ATP + UDP-N-acetylmuramoyl-L-alanyl-D-gamma-glutamyl-meso-2,6-diaminopimelate => ADP + H+ + Phosphate + UDP-N-acetylmuramoyl-L-alanyl-D-glutamyl-meso-2,6-diaminopimeloyl-D-alanyl-D-alanine  (cytosol)
   Genes: ECB_00087

79. phospho-N-acetylmuramoyl-pentapeptide-transferase (meso-2,6-diaminopimelate), EC 2.7.8.13
   Undecaprenyl phosphate + UDP-N-acetylmuramoyl-L-alanyl-D-glutamyl-meso-2,6-diaminopimeloyl-D-alanyl-D-alanine => Undecaprenyl-diphospho-N-acetylmuramoyl-L-alanyl-D-glutamyl-meso-2,6-diaminopimeloyl-D-alanyl-D-alanine + UMP  (cytosol)
   Genes: ECB_00088

80. UDP-N-acetylglucosamine-N-acetylmuramyl-(pentapeptide)pyrophosphoryl-undecaprenol N-acetylglucosamine transferase, EC 2.4.1.227
   UDP-N-acetyl-D-glucosamine + Undecaprenyl-diphospho-N-acetylmuramoyl-L-alanyl-D-glutamyl-meso-2,6-diaminopimeloyl-D-alanyl-D-alanine => H+ + Undecaprenyl-diphospho-N-acetylmuramoyl-(N-acetylglucosamine)-L-ala-D-glu-meso-2,6-diaminopimeloyl-D-ala-D-ala + UDP  (cytosol)
   Genes: ECB_00091

81. Ethanolamine ammonia-lyase, EC 4.3.1.7
   Ethanolamine => Acetaldehyde + Ammonium  (cytosol)
   Genes: ECB_02340 and ECB_02341

82. fatty-acid-CoA ligase (decanoate transport via vectoral Co-A coupling)
   ATP [cytosol] + CoA [cytosol] + Decanoate (n-C10:0) [periplasm] + H+ [periplasm] => AMP [cytosol] + Decanoyl-CoA (n-C10:0CoA) [cytosol] + H+ [cytosol] + Diphosphate [cytosol]
   Genes: ECB_01775 or ECB_01670

83. fatty-acid-CoA thioesterase (decanoate), EC 3.1.2.2
   Decanoyl-CoA (n-C10:0CoA) + H2O => CoA + Decanoate (n-C10:0) + H+  (cytosol)
   Genes: ECB_00404

84. fatty-acid-CoA ligase (dodecanoate transport via vectoral Co-A coupling)
   ATP [cytosol] + CoA [cytosol] + Dodecanoate (n-C12:0) [periplasm] + H+ [periplasm] => AMP [cytosol] + Dodecanoyl-CoA (n-C12:0CoA) [cytosol] + H+ [cytosol] + Diphosphate [cytosol]
   Genes: ECB_01670 or ECB_01775

85. fatty-acid-CoA thioesterase (dodecanoate), EC 3.1.2.2
   Dodecanoyl-CoA (n-C12:0CoA) + H2O => CoA + Dodecanoate (n-C12:0) + H+  (cytosol)
   Genes: ECB_00404

86. fatty-acid-CoA ligase (tetradecanoate transport via vectoral Co-A coupling)
   ATP [cytosol] + CoA [cytosol] + H+ [periplasm] + tetradecanoate (n-C14:0) [periplasm] => AMP [cytosol] + H+ [cytosol] + Diphosphate [cytosol] + Tetradecanoyl-CoA (n-C14:0CoA) [cytosol]
   Genes: ECB_01670 or ECB_01775

87. fatty-acid-CoA thioesterase (tetradecanoate), EC 3.1.2.2
   H2O + Tetradecanoyl-CoA (n-C14:0CoA) => CoA + H+ + tetradecanoate (n-C14:0)  (cytosol)
   Genes: ECB_00404

88. fatty-acid-CoA ligase (tetradecenoate transport via vectoral Co-A coupling)
   ATP [cytosol] + CoA [cytosol] + H+ [periplasm] + tetradecenoate (n-C14:1) [periplasm] => AMP [cytosol] + H+ [cytosol] + Diphosphate [cytosol] + Tetradecenoyl-CoA (n-C14:1CoA) [cytosol]
   Genes: ECB_01670 or ECB_01775

89. fatty-acid-CoA thioesterase (tetradecenoate)
   H2O + Tetradecenoyl-CoA (n-C14:1CoA) => CoA + H+ + tetradecenoate (n-C14:1)  (cytosol)
   Genes: ECB_00404

90. fatty-acid-CoA ligase (hexadecanoate transport via vectoral Co-A coupling)
   ATP [cytosol] + CoA [cytosol] + H+ [periplasm] + Hexadecanoate (n-C16:0) [periplasm] => AMP [cytosol] + H+ [cytosol] + Palmitoyl-CoA (n-C16:0CoA) [cytosol] + Diphosphate [cytosol]
   Genes: ECB_01670 or ECB_01775

91. fatty-acid-CoA thioesterase (hexadecanoate), EC 3.1.2.2, 3.1.2.22
   H2O + Palmitoyl-CoA (n-C16:0CoA) => CoA + H+ + Hexadecanoate (n-C16:0)  (cytosol)
   Genes: ECB_00404

92. fatty-acid-CoA ligase (hexadecenoate transport via vectoral Co-A coupling)
   ATP [cytosol] + CoA [cytosol] + H+ [periplasm] + Hexadecenoate (n-C16:1) [periplasm] => AMP [cytosol] + H+ [cytosol] + Hexadecenoyl-CoA (n-C16:1CoA) [cytosol] + Diphosphate [cytosol]
   Genes: ECB_01775 or ECB_01670

93. fatty-acid-CoA thioesterase (hexadecenoate)
   H2O + Hexadecenoyl-CoA (n-C16:1CoA) => CoA + H+ + Hexadecenoate (n-C16:1)  (cytosol)
   Genes: ECB_00404

94. fatty-acid-CoA ligase (octadecanoate transport via vectoral Co-A coupling)
   ATP [cytosol] + CoA [cytosol] + H+ [periplasm] + octadecanoate (n-C18:0) [periplasm] => AMP [cytosol] + H+ [cytosol] + Diphosphate [cytosol] + Stearoyl-CoA (n-C18:0CoA) [cytosol]
   Genes: ECB_01670 or ECB_01775

95. fatty-acid-CoA thioesterase (octadecanoate), EC 3.1.2.2
   H2O + Stearoyl-CoA (n-C18:0CoA) => CoA + H+ + octadecanoate (n-C18:0)  (cytosol)
   Genes: ECB_00404

96. fatty-acid-CoA ligase (octadecenoate transport via vectoral Co-A coupling)
   ATP [cytosol] + CoA [cytosol] + H+ [periplasm] + octadecenoate (n-C18:1) [periplasm] => AMP [cytosol] + H+ [cytosol] + Octadecenoyl-CoA (n-C18:1CoA) [cytosol] + Diphosphate [cytosol]
   Genes: ECB_01775 or ECB_01670

97. fatty-acid-CoA thioesterase (octadecenoate)
   H2O + Octadecenoyl-CoA (n-C18:1CoA) => CoA + H+ + octadecenoate (n-C18:1)  (cytosol)
   Genes: ECB_00404

98. fatty-acid-CoA ligase (hexanoate transport via vectoral Co-A coupling)
   ATP [cytosol] + CoA [cytosol] + H+ [periplasm] + Hexanoate (n-C6:0) [periplasm] => AMP [cytosol] + H+ [cytosol] + Hexanoyl-CoA (n-C6:0CoA) [cytosol] + Diphosphate [cytosol]
   Genes: ECB_01775 or ECB_01670

99. fatty-acid-CoA thioesterase (hexanoate)
   H2O + Hexanoyl-CoA (n-C6:0CoA) => CoA + H+ + Hexanoate (n-C6:0)  (cytosol)
   Genes: ECB_00404

100. fatty-acid-CoA ligase (octanoate transport via vectoral Co-A coupling)
   ATP [cytosol] + CoA [cytosol] + H+ [periplasm] + octanoate (n-C8:0) [periplasm] => AMP [cytosol] + H+ [cytosol] + Octanoyl-CoA (n-C8:0CoA) [cytosol] + Diphosphate [cytosol]
   Genes: ECB_01775 or ECB_01670

101. fatty-acid-CoA thioesterase (octanoate)
   H2O + Octanoyl-CoA (n-C8:0CoA) => CoA + H+ + octanoate (n-C8:0)  (cytosol)
   Genes: ECB_00404

102. glucosamine-1-phosphate N-acetyltransferase, EC 2.3.1.157, 2.3.1.4
   Acetyl-CoA + D-Glucosamine 1-phosphate => N-Acetyl-D-glucosamine 1-phosphate + CoA + H+  (cytosol)
   Genes: ECB_03614

103. UDP-N-acetylglucosamine diphosphorylase, EC 2.7.7.23
   N-Acetyl-D-glucosamine 1-phosphate + H+ + UTP => Diphosphate + UDP-N-acetyl-D-glucosamine  (cytosol)
   Genes: ECB_03614

104. UDP-N-acetylglucosamine:undecaprenylphosphate N-acetylglucosamine -1-phosphate transferase
   UDP-N-acetyl-D-glucosamine + Undecaprenyl phosphate => UMP + Undecaprenyl diphospho N-acetyl-glucosamine  (cytosol)
   Genes: ECB_03662

105. UDP-N-acetyl-D-mannosaminuronic acid transferase, EC 2.4.1.180
   UDP-N-acetyl-D-mannosaminouronate + Undecaprenyl diphospho N-acetyl-glucosamine => H+ + UDP + Undecaprenyl-diphospho-N-acetylglucosamine-N-acetylmannosaminuronate  (cytosol)
   Genes: ECB_03673

106. dTDP-N-4-acetamido-4,6-dideoxy-D-galactose transferase, EC 2.4.1.325
   dTDP-4-acetamido-4,6-dideoxy-D-galactose + Undecaprenyl-diphospho-N-acetylglucosamine-N-acetylmannosaminuronate => dTDP + H+ + Undecaprenyl-diphospho N-acetylglucosamine-N-acetylmannosaminuronate-N-acetamido-4,6-dideoxy-D-galactose  (cytosol)
   Genes: ECB_03671

107. UDP-N-acetylglucosamine 2-epimerase, EC 5.1.3.14
   UDP-N-acetyl-D-glucosamine <=> UDP-N-acetyl-D-mannosamine  (cytosol)
   Genes: ECB_03664

108. UDP-N-acetyl-D-mannosamine oxidoreductase, EC 1.1.1.336
   H2O + 2 NAD+ + UDP-N-acetyl-D-mannosamine => 3 H+ + 2 NADH + UDP-N-acetyl-D-mannosaminouronate  (cytosol)
   Genes: ECB_03665

109. UDP-N-acetylglucosamine 1-carboxyvinyltransferase, EC 2.5.1.7
   Phosphoenolpyruvate + UDP-N-acetyl-D-glucosamine => Phosphate + UDP-N-acetyl-3-O-(1-carboxyvinyl)-D-glucosamine  (cytosol)
   Genes: ECB_03054

110. UDP-N-acetylenolpyruvoylglucosamine reductase, EC 1.3.1.98
   H+ + NADPH + UDP-N-acetyl-3-O-(1-carboxyvinyl)-D-glucosamine => NADP+ + UDP-N-acetylmuramate  (cytosol)
   Genes: ECB_03853

111. UDP-N-acetylmuramoyl-L-alanine synthetase, EC 6.3.2.8
   L-Alanine + ATP + UDP-N-acetylmuramate => ADP + H+ + Phosphate + UDP-N-acetylmuramoyl-L-alanine  (cytosol)
   Genes: ECB_00092

112. UDP-N-acetylmuramoyl-L-alanyl-D-glutamate synthetase, EC 6.3.2.9
   ATP + D-Glutamate + UDP-N-acetylmuramoyl-L-alanine => ADP + H+ + Phosphate + UDP-N-acetylmuramoyl-L-alanyl-D-glutamate  (cytosol)
   Genes: ECB_00089

113. UDP-N-acetylmuramoyl-L-alanyl-D-glutamyl-meso-2,6-diaminopimelate synthetase, EC 6.3.2.13
   meso-2,6-Diaminoheptanedioate + ATP + UDP-N-acetylmuramoyl-L-alanyl-D-glutamate => ADP + H+ + Phosphate + UDP-N-acetylmuramoyl-L-alanyl-D-gamma-glutamyl-meso-2,6-diaminopimelate  (cytosol)
   Genes: ECB_00086

114. glucose-1-phosphate thymidylyltransferase, EC 2.7.7.24
   dTTP + D-Glucose 1-phosphate + H+ => dTDPglucose + Diphosphate  (cytosol)
   Genes: ECB_01945 or ECB_03667

115. dTDPglucose 4,6-dehydratase, EC 4.2.1.46
   dTDPglucose => dTDP-4-dehydro-6-deoxy-D-glucose + H2O  (cytosol)
   Genes: ECB_03666 or ECB_01947

116. dTDP-4-amino-4,6-dideoxy-D-glucose transaminase, EC 2.6.1.59
   dTDP-4-dehydro-6-deoxy-D-glucose + L-Glutamate => 2-Oxoglutarate + dTDP-4-amino-4,6-dideoxy-D-galactose  (cytosol)
   Genes: ECB_03669

117. dTDP-4-amino-4,6-dideoxy-D-glucose acetyltransferase, EC 2.3.1.210
   Acetyl-CoA + dTDP-4-amino-4,6-dideoxy-D-galactose => CoA + dTDP-4-acetamido-4,6-dideoxy-D-galactose + H+  (cytosol)
   Genes: ECB_03668

118. UTP-glucose-1-phosphate uridylyltransferase (irreversible), EC 2.7.7.64, 2.7.7.9
   D-Glucose 1-phosphate + H+ + UTP => Diphosphate + UDPglucose  (cytosol)
   Genes: ECB_01212

119. UDPglucose 6-dehydrogenase, EC 1.1.1.22
   H2O + 2 NAD+ + UDPglucose => 3 H+ + 2 NADH + UDP-D-glucuronate  (cytosol)
   Genes: ECB_01930

120. glutamine-fructose-6-phosphate transaminase, EC 2.6.1.16
   D-Fructose 6-phosphate + L-Glutamine => D-Glucosamine 6-phosphate + L-Glutamate  (cytosol)
   Genes: ECB_03613

121. phosphoglucosamine mutase, EC 5.4.2.10
   D-Glucosamine 1-phosphate <=> D-Glucosamine 6-phosphate  (cytosol)
   Genes: ECB_03041

122. glutamate racemase, EC 5.1.1.3
   D-Glutamate <=> L-Glutamate  (cytosol)
   Genes: ECB_03852

123. myo-inositol 1-phosphatase, EC 3.1.3.25
   H2O + 1D-myo-Inositol 1-phosphate => myo-Inositol + Phosphate  (cytosol)
   Genes: ECB_02425

124. dTDP-4-dehydrorhamnose reductase, EC 1.1.1.133
   dTDP-4-dehydro-6-deoxy-L-mannose + H+ + NADPH => dTDP-L-rhamnose + NADP+  (cytosol)
   Genes: ECB_01946

125. undecaprenyl-diphosphatase
   H2O + Undecaprenyl diphosphate => H+ + Phosphate + Undecaprenyl phosphate  (cytosol)
   Genes: ECB_00808 or ECB_01255 or ECB_02927

126. Undecaprenyl phosphate 4-amino-4-deoxy L-arabinose synthase
   Undecaprenyl phosphate + uridine 5''-diphospho-{beta}-4-deoxy-4-amino-L-arabinose => undecaprenyl phosphate-4-amino-4-deoxy-L-arabinose + UDP  (cytosol)
   Genes: ECB_02180

127. undecaprenyl-diphosphatase (periplasm)
   H2O + Undecaprenyl diphosphate => H+ + Phosphate + Undecaprenyl phosphate  (periplasm)
   Genes: ECB_01255 or ECB_02927 or ECB_00808

128. GDP-4-dehydro-6-deoxy-D-mannose epimerase, EC 5
   GDP-4-dehydro-6-deoxy-D-mannose => GDP-4-oxo-L-fucose  (cytosol)
   Genes: ECB_01958

129. GDP-4-oxo-L-fucose reductase, EC 1.1.1.271
   GDP-4-oxo-L-fucose + H+ + NADPH => GDP-L-fucose + NADP+  (cytosol)
   Genes: ECB_01958

130. GDP-mannose mannosyl hydrolase
   GDP-D-mannose + H2O => GDP + H+ + D-Mannose  (cytosol)
   Genes: ECB_01957

131. GDP-mannose phyrophosphatase, EC 3.6.1.-, 3.6.1.21
   GDP-D-mannose + H2O => GMP + 2 H+ + D-Mannose 1-phosphate  (cytosol)
   Genes: ECB_02358

132. mannose-1-phosphate guanylyltransferase (GDP), EC 2.7.7.22
   GDP + H+ + D-Mannose 1-phosphate => GDP-D-mannose + Phosphate  (cytosol)
   Genes: ECB_01955

133. GDP-D-mannose dehydratase, EC 4.2.1.47
   GDP-D-mannose => GDP-4-dehydro-6-deoxy-D-mannose + H2O  (cytosol)
   Genes: ECB_01959

Subsystem: Cell Envelope Biosynthesis